AGORA2 Bacillus mycoides DSM 2048: Valine, leucine, and isoleucine metabolism
Organism: Bacillus mycoides DSM 2048
43 reactions and 44 genes.

- 2-methylbutanoyl-CoA(4-) + dihydrolipoamide <=> S-(2-Methylbutanoyl)-dihydrolipoamide + CoA in the cytosol. (S)-2-methylbutanoyl-CoA:enzyme N6-(dihydrolipoyl)lysine S-(2-methylbutanoyl)transferase (EC 2.3.1.168), encoded by g.2087.peg.3821.
- dihydrolipoamide + Isovaleryl-CoA <=> S-(2-Methylbutanoyl)-dihydrolipoamide + CoA in the cytosol. 3-methylbutanoyl-CoA:enzyme N6-(dihydrolipoyl)lysine (EC 2.3.1.168), encoded by g.2087.peg.3821.
- 2-Methyl-1-hydroxybutyl-TPP + lipoamide <=> S-(2-Methylbutanoyl)-dihydrolipoamide + Thiamine diphosphate in the cytosol. LPAMMBT2 (EC 1.2.4.4), encoded by g.2087.peg.3908 and g.2087.peg.3056.
- 3-methyl-2-oxobutanoate + H+ + Thiamine diphosphate => 2-Methyl-1-hydroxypropyl-TPP + CO2 in the cytosol. Branched-chain alpha-keto acid dehydrogenase, E1 component, beta subunit (EC 1.2.4.4), encoded by g.2087.peg.3056 and g.2087.peg.3908.
- 2-Methyl-1-hydroxypropyl-TPP + lipoamide <=> S-(2-Methylpropanoyl)-dihydrolipoamide + Thiamine diphosphate in the cytosol. LPAMMPT (EC 1.2.4.4), encoded by g.2087.peg.3908 and g.2087.peg.3056.
- dihydrolipoamide + isobutyryl-CoA(4-) <=> S-(2-Methylpropanoyl)-dihydrolipoamide + CoA in the cytosol. 2-methylpropanoyl-coa[c]:enzyme N6-(dihydrolipoyl)lysine (EC 2.3.1.168), encoded by g.2087.peg.3821.
- 3-methyl-2-oxopentanoate + H+ + Thiamine diphosphate => 2-Methyl-1-hydroxybutyl-TPP + CO2 in the cytosol. 3 methyl 2 oxopentanoate decarboxylase (EC 1.2.4.4), encoded by g.2087.peg.3908 and g.2087.peg.3056.
- 4-methyl-2-oxopentanoate + H+ + Thiamine diphosphate => 3-Methyl-1-hydroxybutyl-TPP + CO2 in the cytosol. 4-methyl-2-oxopentanoate decarboxylase (EC 1.2.4.4), encoded by g.2087.peg.3908 and g.2087.peg.3056.
- 3-Methyl-1-hydroxybutyl-TPP + lipoamide <=> S-(3-Methylbutanoyl)-dihydrolipoamide + Thiamine diphosphate in the cytosol. LPAMMBT (EC 1.2.4.4), encoded by g.2087.peg.3908 and g.2087.peg.3056.
- 2-Oxobutanoate + Hydroxy ethyl Thiamin diphosphate <=> (S)-2-Aceto-2-hydroxybutanoate + Thiamine diphosphate in the cytosol. (S)-2-Aceto-2-hydroxybutanoate pyruvate-lyase (carboxylating) (EC 2.2.1.6), encoded by 526997.3.1692_7.peg or 526997.3.1693_6.peg or 526997.3.2095_8.peg or 526997.3.2096_6.peg.
- (S)-2-Aceto-2-hydroxybutanoate <=> (R)-3-Hydroxy-3-methyl-2-oxopentanoate in the cytosol. (S)-2-Aceto-2-hydroxybutanoate isomerase (EC 1.1.1.86, 5.4.99.3), encoded by (g.2087.peg.86 or g.2087.peg.1846) or (g.2087.peg.86 or g.2087.peg.1846).
- (R)-2,3-Dihydroxy-3-methylpentanoate + NADP+ <=> (R)-3-Hydroxy-3-methyl-2-oxopentanoate + H+ + NADPH in the cytosol. (R)-2,3-Dihydroxy-3-methylpentanoate:NADP+ oxidoreductase (EC 1.1.1.86), encoded by (g.2087.peg.1846 or g.2087.peg.86) or (g.2087.peg.1846 or g.2087.peg.86).
- (S)-2-Aceto-2-hydroxybutanoate + H+ + NADPH <=> (R)-2,3-Dihydroxy-3-methylpentanoate + NADP+ in the cytosol. ketol-acid reductoisomerase (2-Acetolactate) (EC 1.1.1.86), encoded by 526997.3.1691.peg or 526997.3.2094.peg.
- (R)-2,3-Dihydroxy-3-methylpentanoate => 3-methyl-2-oxopentanoate + H2O in the cytosol. Dihydroxy-acid dehydratase (2,3-dihydroxy-3-methylpentanoate) (EC 4.2.1.9), encoded by 526997.3.2093.peg.
- 2-Oxoglutarate + L-isoleucine <=> 3-methyl-2-oxopentanoate + L-glutamate in the cytosol. Isoleucine Transaminase (EC 2.6.1.42), encoded by 526997.3.1694_18.peg or 526997.3.2097_18.peg.
- 2-Oxoglutarate + L-leucine <=> 4-methyl-2-oxopentanoate + L-glutamate in the cytosol. Leucine Transaminase (EC 2.6.1.42, 2.6.1.6, 2.6.1.67), encoded by 526997.3.1694_18.peg or 526997.3.2097_18.peg.
- 2-Oxoglutarate + L-valine <=> 3-methyl-2-oxobutanoate + L-glutamate in the cytosol. Valine Transaminase (EC 2.6.1.42, 2.6.1.6), encoded by 526997.3.1694_18.peg or 526997.3.2097_18.peg.
- 3-Carboxy-3-hydroxy-4-methylpentanoate + CoA + H+ <=> 3-methyl-2-oxobutanoate + Acetyl-CoA + H2O in the cytosol. 3-methyl-2-oxobutanoate synthase (EC 2.3.3.13, 4.1.3.12), encoded by 526997.3.1690.peg.
- H2O + NAD+ + L-valine <=> 3-methyl-2-oxobutanoate + H+ + NADH + Ammonium in the cytosol. Valine dehydrogenase (NAD+) (EC 1.4.1.23), encoded by 526997.3.4383.peg.
- H+ + Pyruvate + Thiamine diphosphate => CO2 + Hydroxy ethyl Thiamin diphosphate in the cytosol. pyruvatethiamin diphosphate acetaldehydetransferase (EC 2.2.1.6), encoded by 526997.3.peg.1139 or 526997.3.peg.1692 or 526997.3.peg.1693 or 526997.3.peg.2095 or 526997.3.peg.2096.
- (S)-2-Acetolactate + Thiamine diphosphate <=> Hydroxy ethyl Thiamin diphosphate + Pyruvate in the cytosol. 2-Acetolactate pyruvate-lyase (carboxylating) (EC 2.2.1.6), encoded by 526997.3.1692_7.peg or 526997.3.1693_6.peg or 526997.3.2095_8.peg or 526997.3.2096_6.peg.
- S-Acetyldihydrolipoamide + Thiamine diphosphate => Hydroxy ethyl Thiamin diphosphate + lipoamide in the cytosol. Lipoamide synthase (EC 1.2.4.1), encoded by g.2087.peg.3177 and g.2087.peg.3524.
- (S)-3-Hydroxyisobutyryl-CoA + H2O => 3-hydroxy-2-methylpropanoate + CoA + H+ in the cytosol. 3-hydroxyisobutyryl-CoA hydrolase (EC 3.1.2.4), encoded by g.2087.peg.1069 or g.2087.peg.1069.
- 3-hydroxy-2-methylpropanoate + NAD+ => 2-methyl-3-oxopropanoate + H+ + NADH in the cytosol. 3 hydroxyisobutyrate dehydrogenase (EC 1.1.1.31), encoded by g.2087.peg.1743 or g.2087.peg.4967 or g.2087.peg.1743.
- 2-methyl-3-oxopropanoate + CoA + NAD+ => CO2 + NADH + Propanoyl-CoA in the cytosol. methylmalonate-semialdehyde dehydrogenase (EC 1.2.1.27), encoded by (g.2087.peg.2278 or g.2087.peg.2385) or g.2087.peg.1759.
- 2 2-methylbutanoyl-CoA(4-) + O2 => 2 2-methylcrotonoyl-CoA(4-) + 2 H2O in the cytosol. (S)-2-methylbutanoyl-CoA:oxygen 2,3-oxidoreductase (EC 1.3.8.1), encoded by g.2087.peg.2375 or (g.2087.peg.5017 or g.2087.peg.1608 or g.2087.peg.5669).
- FAD + Isovaleryl-CoA <=> 3-methylbut-2-enoyl-CoA(4-) + FADH2 in the cytosol. 3-Methylbutanoyl-CoA:(acceptor) 2,3-oxidoreductase (EC 1.3.8.4), encoded by g.2087.peg.1579.
- 3-methylbut-2-enoyl-CoA(4-) + ATP + Bicarbonate <=> trans-3-methylglutaconyl-CoA(5-) + ADP + H+ + phosphate in the cytosol. Methylcrotonyl-CoA carboxylase (EC 6.4.1.4), encoded by g.2087.peg.1894 and g.2087.peg.1689.
- Hydroxymethylglutaryl-CoA <=> trans-3-methylglutaconyl-CoA(5-) + H2O in the cytosol. (S)-3-Hydroxy-3-methylglutaryl-CoA hydro-lyase (EC 4.2.1.18), encoded by g.2087.peg.1274 or g.2087.peg.1274.
- 2 isobutyryl-CoA(4-) + O2 => 2 2-Methylprop-2-enoyl-CoA + 2 H2O in the cytosol. acyl-CoA dehydrogenase (Isobutiryl-CoA) (EC 1.3.8.1), encoded by g.2087.peg.5017 or g.2087.peg.1608 or g.2087.peg.5669.
- (R)-2,3-Dihydroxy-3-methylbutanoate => 3-methyl-2-oxobutanoate + H2O in the cytosol. dihydroxy-acid dehydratase (2,3-dihydroxy-3-methylbutanoate) (EC 4.2.1.9), encoded by 526997.3.2093.peg.
- D-erythro-3-Methylmalate + NAD+ => 2-Oxobutanoate + CO2 + NADH in the cytosol. (2R,3S)-3-methylmalate:NAD+ oxidoreductase, encoded by 526997.3.1689.peg.
- 3-Carboxy-2-hydroxy-4-methylpentanoate + NAD+ <=> 3-Carboxy-4-methyl-2-oxopentanoate + H+ + NADH in the cytosol. 3-isopropylmalate dehydrogenase (EC 1.1.1.85), encoded by 526997.3.1689.peg.
- 3-Carboxy-4-methyl-2-oxopentanoate + H+ => 4-methyl-2-oxopentanoate + CO2 in the cytosol. 2-Oxo-4-methyl-3-carboxypentanoate decarboxylation (EC 1.1.1.85), no gene assigned.
- 3-Carboxy-2-hydroxy-4-methylpentanoate <=> 2-Isopropylmaleate + H2O in the cytosol. 3-isopropylmalate dehydratase (EC 4.2.1.33), encoded by 526997.3.1687_16.peg or 526997.3.1688_15.peg.
- 2-Isopropylmaleate + H2O <=> 3-Carboxy-3-hydroxy-4-methylpentanoate in the cytosol. 2-isopropylmalate hydratase (EC 4.2.1.33), encoded by 526997.3.1687_16.peg or 526997.3.1688_15.peg.
- (R)-2,3-Dihydroxy-3-methylbutanoate + NADP+ <=> (S)-2-Acetolactate + H+ + NADPH in the cytosol. ketol-acid reductoisomerase (2,3-dihydroxy-3-methylbutanoate) (EC 1.1.1.86), encoded by 526997.3.1691.peg or 526997.3.2094.peg.
- (S)-2-Acetolactate <=> 2-Oxo-3-hydroxyisovalerate in the cytosol. (S)-2-Acetolactate isomerase (EC 5.4.99.3, 1.1.1.86), encoded by 526997.3.1691.peg or 526997.3.2094.peg.
- (R)-2,3-Dihydroxy-3-methylbutanoate + NADP+ <=> 2-Oxo-3-hydroxyisovalerate + H+ + NADPH in the cytosol. ketol-acid reductoisomerase (2,3-dihydroxy-3-methylbutanoate) (EC 1.1.1.86), encoded by 526997.3.1691.peg or 526997.3.2094.peg.
- H2O + L-leucine + NAD+ => 4-methyl-2-oxopentanoate + H+ + NADH + Ammonium in the cytosol. L-leucine:NAD+ oxidoreductase(deaminating) irreversible, encoded by 526997.3.4383.peg.
- H2O + L-isoleucine + NAD+ => 3-methyl-2-oxopentanoate + H+ + NADH + Ammonium in the cytosol. ile-L[c]:nad[c]+ oxidoreductase(deaminating) irreversible, encoded by 526997.3.4383.peg.
- 2-methylacetoacetyl-CoA(4-) + CoA => Acetyl-CoA + Propanoyl-CoA in the cytosol. 2-Methylacetyl-CoA thiolase (EC 2.3.1.16), encoded by g.2087.peg.5396 or (g.2087.peg.4842 or g.2087.peg.3084 or g.2087.peg.3273).
- CoA + 3-oxopropanoate + NAD+ => Acetyl-CoA + CO2 + NADH in the cytosol. methylmalonate-semialdehyde dehydrogenase (malonic semialdehyde) (EC 1.2.1.27), encoded by (g.2087.peg.2278 or g.2087.peg.2385) or g.2087.peg.1759.